RA10 (SystemsBioinformatics/pub-data): guanosine ribonucleotides de novo biosynthesis
Organism: Pseudomonas putida KT2440
4 reactions and 4 genes.

1. GDP kinase (GDPKIN-RXN), EC 2.7.4.6
   ATP + GDP -> ADP + GTP  (system)
   Genes: PP_0849

2. inosine-5'-monophosphate dehydrogenase;IMP dehydrogenase (IMP-DEHYDROG-RXN), EC 1.1.1.205
   IMP + NAD+ + H2O <-> NADH + H+ + XMP  (system)
   Genes: PP_1031

3. GMP synthase;xanthosine-5'-phosphate:L-glutamine amido-ligase (AMP-forming) (GMP-SYN-GLUT-RXN), EC 6.3.5.2
   ATP + L-glutamine + H2O + XMP -> AMP + L-glutamate + GMP + diphosphate + 2 H+  (system)
   Genes: PP_1032

4. GMP kinase;guanylate kinase (GUANYL-KIN-RXN), EC 2.7.4.8
   ATP + GMP -> ADP + GDP  (system)
   Genes: PP_5296

Genes: PP_0849, PP_1032, PP_5296, PP_1031